No description (dengxiao01/model_contorl): Histidine metabolism
Organism: Rhodospirillum rubrum ATCC 11170
11 reactions and 12 genes.
The model file names no subsystems; reactions are grouped by the subsystem or pathway that their identifiers have in BiGG, VMH, KEGG or MetaCyc, so a group may be only a fragment of its pathway.

1. mnxr100587, EC 1.1.1.23
   2 NADH + L-histidine + 3 H(+) <-> L-histidinol + 2 NAD(+) + H2O  (generic compartment 1)
   Genes: hisD;Rru_A2771

2. mnxr100813, EC 4.2.1.19
   D-erythro-1-(imidazol-4-yl)glycerol 3-phosphate <-> 3-(imidazol-4-yl)-2-oxopropyl phosphate + H2O  (generic compartment 1)
   Genes: hisB;Rru_A3597

3. mnxr95852, EC 2.6.1.9
   3-(imidazol-4-yl)-2-oxopropyl phosphate + L-glutamate <-> L-histidinol phosphate + 2-oxoglutarate  (generic compartment 1)
   Genes: hisC;Rru_A3264

4. mnxr103169, EC 5.3.1.16
   1-(5-phospho-beta-D-ribosyl)-5-[(5-phospho-beta-D-ribosylamino)methylideneamino]imidazole-4-carboxamide <-> 5-[(5-phospho-1-deoxy-D-ribulos-1-ylimino)methylamino]-1-(5-phospho-beta-D-ribosyl)imidazole-4-carboxamide  (generic compartment 1)
   Genes: hisA;Rru_A3595

5. mnxr188249, EC 2.4.2.-, 4.1.3.-, 4.3.2.10
   5-amino-1-(5-phospho-beta-D-ribosyl)imidazole-4-carboxamide + D-erythro-1-(imidazol-4-yl)glycerol 3-phosphate + H(+) + L-glutamate <-> 5-[(5-phospho-1-deoxy-D-ribulos-1-ylimino)methylamino]-1-(5-phospho-beta-D-ribosyl)imidazole-4-carboxamide + L-glutamine  (generic compartment 1)
   Genes: hisH;Rru_A3596 or hisF;Rru_A3594

6. mnxr145318, EC 3.5.2.7
   H(+) + N-formimidoyl-L-glutamate <-> 3-(4-oxo-4,5-dihydro-1H-imidazol-5-yl)propanoic acid + H2O  (generic compartment 1)
   Genes: hutI;Rru_A1303

7. mnxr192048, EC 4.2.1.49
   trans-urocanate + H(+) + H2O <-> 3-(4-oxo-4,5-dihydro-1H-imidazol-5-yl)propanoic acid  (generic compartment 1)
   Genes: hutU;Rru_A1304

8. mnxr146119, EC 3.5.4.19
   1-(5-phospho-beta-D-ribosyl)-5-[(5-phospho-beta-D-ribosylamino)methylideneamino]imidazole-4-carboxamide <-> 1-(5-phospho-beta-D-ribosyl)-5'-AMP + H2O  (generic compartment 1)
   Genes: hisI;Rru_A1612

9. mnxr146121, EC 3.6.1.31
   diphosphate + H(+) + 1-(5-phospho-beta-D-ribosyl)-5'-AMP <-> 1-(5-phospho-beta-D-ribosyl)-ATP + H2O  (generic compartment 1)
   Genes: hisE;Rru_A3593

10. mnxr153057, EC 2.4.2.17
   5-phospho-alpha-D-ribose 1-diphosphate + ATP <-> diphosphate + 1-(5-phospho-beta-D-ribosyl)-ATP  (generic compartment 1)
   Genes: hisG;Rru_A2772

11. mnxr191120, EC 4.3.1.3
   L-histidine <-> trans-urocanate + NH4(+)  (generic compartment 1)
   Genes: hutH;Rru_A1301

Genes: hisD;Rru_A2771, hisB;Rru_A3597, hisA;Rru_A3595, hutI;Rru_A1303, hisI;Rru_A1612, hisE;Rru_A3593, hisG;Rru_A2772, hisH;Rru_A3596, hisF;Rru_A3594, hutH;Rru_A1301, hutU;Rru_A1304, hisC;Rru_A3264